Degradation of aromatic compounds - Brucepastera parasyntrophica
KEGG pathway bpaa01220
Organism: Brucepastera parasyntrophica (Prokaryotes > Bacteria > Spirochaetota > Brucepastera)
The steps and any description are KEGG's general ones. This genome's genes are matched to them by orthology.
Class: Pathway map

Microorganisms are known to be capable of degrading diverse chemical substances including man-made chemicals in the environment that are mostly aromatic compounds. This diagram illustrates combination patterns of reaction modules for biodegradation of aromatic compounds, consisting of three main types of ring dihydroxylation modules, followed by meta- or ortho-cleavage modules, together with an optional preprocessing module for converting methyl group to carboxyl group on the aromatic ring.

Reactions
Acetaldehyde => Acetyl-CoA. Acetaldehyde + CoA + NAD+ <=> Acetyl-CoA + NADH + H+ (R00228, EC 1.2.1.10). Catalysed by acetaldehyde dehydrogenase / alcohol dehydrogenase: adhE (K7I13_00435).
1-Hydroxymethylnaphthalene => 1-Naphthaldehyde. 1-Hydroxymethylnaphthalene + NAD+ <=> 1-Naphthaldehyde + NADH + H+ (R06917, EC 1.1.1.1). Catalysed by acetaldehyde dehydrogenase / alcohol dehydrogenase: adhE.
(2-Naphthyl)methanol => 2-Naphthaldehyde. (2-Naphthyl)methanol + NAD+ <=> 2-Naphthaldehyde + NADH + H+ (R06927, EC 1.1.1.1). Catalysed by acetaldehyde dehydrogenase / alcohol dehydrogenase: adhE.
